One subsystem of LF_bin_7_pep (JianfengLiu1/Biohydrogen_GEMs_iMeta), a genome-scale metabolic model of an organism or community that the file does not name: 5 reactions and 5 genes.
The model file names no subsystems; reactions are grouped by the subsystem or pathway that their identifiers have in BiGG, VMH, KEGG or MetaCyc, so a group may be only a fragment of its pathway.

1. Histidase r, EC 4.3.1.3
   L-Histidine -> Ammonium + Urocanate  (cytosol)
   Genes: LF_bin_7_GM000028
   Rhea 21232, 21233; KEGG R01168; MetaNetX MNXR100639

2. Urocanase, EC 4.2.1.49
   H2O + Urocanate -> 4-Imidazolone-5-propanoate  (cytosol)
   Genes: LF_bin_7_GM000759
   Rhea 13101, 13102; KEGG R02914; MetaNetX MNXR105150

3. Imidazolonepropionase, EC 3.5.2.7
   4-Imidazolone-5-propanoate + H2O -> N-Formimidoyl-L-glutamate  (cytosol)
   Genes: LF_bin_7_GM000200
   Rhea 23660, 23661; KEGG R02288; MetaNetX MNXR100896

4. Formimidoyltransferase cyclodeaminase, EC 2.1.2.5, 4.3.1.4
   N-Formimidoyl-L-glutamate + 5,6,7,8-Tetrahydrofolate -> 5-Formiminotetrahydrofolate + L-Glutamate  (cytosol)
   Genes: LF_bin_7_GM001165
   Rhea 15097, 15098; KEGG R02287; MetaNetX MNXR100281

5. Phosphoribosylpyrophosphate synthetase, EC 2.7.6.1
   ATP + Alpha-D-Ribose 5-phosphate <-> AMP + H+ + 5-Phospho-alpha-D-ribose 1-diphosphate  (cytosol)
   Genes: LF_bin_7_GM000724
   MetaNetX MNXR103215

Genes: LF_bin_7_GM001165, LF_bin_7_GM000028, LF_bin_7_GM000200, LF_bin_7_GM000724, LF_bin_7_GM000759

Subsystem: Histidine metabolism